1262953.0 (lanl/friendlyNets): Reactions with no subsystem (part 1 of 2)
Organism: Ruminococcus sp. CAG:254
206 reactions and 163 genes.

1. FACOAL160(ISO) (rxn05250_c0), EC 6.2.1.3
   fa6 + ATP + CoA => AMP + fa6coa + PPi  (cytosol)
   Genes: CCZ83742.1

2. DNA replication (rxn13783_c0)
   => DNA replication  (cytosol)
   Genes: (CCZ83754.1 and CCZ82982.1 and (CCZ83661.1 or CCZ83364.1 or CCZ83197.1) and CCZ83594.1 and CCZ83022.1 and CCZ83539.1 and CCZ83434.1 and CCZ82803.1 and CCZ84628.1 and CCZ84589.1 and CCZ83538.1 and CCZ82981.1 and CCZ83759.1 and CCZ83029.1) or CCZ82907.1 or CCZ83996.1

3. biomass (bio1)
   0.00719528 Siroheme + 0.00719528 Mn2+ + 0.0251172 Phosphatidylglycerol dioctadecanoyl + 0.00309563 Stearoyllipoteichoic acid (n=24), linked, unsubstituted + 0.00309563 Stearoyllipoteichoic acid (n=24), linked, glucose substituted + 0.0251172 phosphatidylethanolamine dioctadecanoyl + 0.00719528 Heme + 0.0251172 Stearoylcardiolipin (B. subtilis) + 0.00309563 Stearoyllipoteichoic acid (n=24), linked, N-acetyl-D-glucosamine + 0.00309563 tcam + 0.00719528 Ca2+ + 0.00719528 K+ + 0.00309563 Stearoyllipoteichoic acid (n=24), linked, D-alanine substituted + 0.00719528 Cl- + 0.00719528 2-Demethylmenaquinone 8 + 0.0116907 dGTP + 0.00719528 S-Adenosyl-L-methionine + 0.409331 Glycine + 0.176189 L-Phenylalanine + RNA transcription + Protein biosynthesis + 0.161028 L-Proline + 0.00719528 Calomide + 0.00719528 Tetrahydrofolate + 0.00719528 FAD + 0.0544956 L-Tryptophan + 0.0151845 TTP + 0.0424026 GTP + 0.00309563 glycerol teichoic acid (n=45), linked, unsubstituted + 0.11104 L-Tyrosine + 0.186842 L-Threonine + 0.267561 L-Alanine + 0.00719528 Sulfate + 0.0261242 CTP + 0.261005 L-Glutamine + 41.2914 ATP + 0.00719528 NADP + 0.056954 L-Cysteine + 0.00719528 Fe2+ + 0.00719528 BIOT + 0.193398 L-Arginine + 0.00719528 Putrescine + 0.34746 L-Leucine + 0.00719528 UDP-N-acetylglucosamine + 0.00719528 CoA + 0.00719528 ACP + 0.00719528 Spermidine + 0.148326 L-Aspartate + 0.00719528 TPP + 0.00309563 glycerol teichoic acid (n=45), linked, D-ala substituted + 0.00719528 Mg + 0.00309563 Bactoprenyl diphosphate + 0.00719528 NAD + DNA replication + 0.261005 L-Glutamate + 0.00309563 Peptidoglycan polymer (n subunits) + 0.0151845 dATP + 0.00719528 FMN + 0.216753 L-Serine + 0.00719528 GSH + 0.00719528 Zn2+ + 0.00719528 Menaquinone 8 + 0.307716 L-Valine + 0.148326 L-Asparagine + 41.257 H+ + 0.0819482 L-Histidine + 0.113498 L-Methionine + 0.0116907 dCTP + 0.00719528 Riboflavin + 0.270429 L-Isoleucine + 0.0282247 UTP + 0.00719528 5-Methyltetrahydrofolate + 0.00719528 fe3 + 0.323695 L-Lysine + 0.00719528 10-Formyltetrahydrofolate + 0.00309563 glycerol teichoic acid (n=45), linked, glucose substituted + 0.00719528 Ubiquinone-8 + 0.00719528 Co2+ + 0.00719528 Cu2+ + 0.00719528 Pyridoxal phosphate => 0.00719528 apo-ACP + Biomass + 0.00719528 Cobinamide + 41.2498 Phosphate + 0.00719528 Dimethylbenzimidazole + 41.257 ADP + 0.0123825 Peptidoglycan polymer (n-1 subunits) + 45.354 H2O + 0.184897 PPi  (cytosol)

4. Teichoic acid (glucose substituted) export (rxn10195_c0), EC 3.6.3.40
   Prenol-45n teichoic acid-glucose substituted + Peptidoglycan polymer (n-1 subunits) <=> glycerol teichoic acid (n=45), linked, glucose substituted + H+ + Undecaprenylphosphate  (cytosol)
   Genes: CCZ84196.1 or CCZ83269.1

5. Teichoic acid (unsubstituted) export (rxn10194_c0), EC 3.6.3.40
   Prenol-45n teichoic acid + Peptidoglycan polymer (n-1 subunits) <=> glycerol teichoic acid (n=45), linked, unsubstituted + H+ + Undecaprenylphosphate  (cytosol)
   Genes: CCZ84196.1 or CCZ83269.1

6. Teichoic acid (D-alanine substituted) export (rxn10196_c0), EC 3.6.3.40
   Prenol-45n teichoic acid-alanine substituted + Peptidoglycan polymer (n-1 subunits) <=> glycerol teichoic acid (n=45), linked, D-ala substituted + H+ + Undecaprenylphosphate  (cytosol)
   Genes: CCZ84196.1 or CCZ83269.1

7. Peptidoglycan subunit synthesis (rxn10199_c0)
   Undecaprenyl-diphospho-N-acetylmuramoyl--N-acetylglucosamine-L-ala-D-glu-meso-2-6-diaminopimeloyl-D-ala-D-ala + Peptidoglycan polymer (n-1 subunits) <=> Bactoprenyl diphosphate + Peptidoglycan polymer (n subunits)  (cytosol)
   Genes: CCZ82821.1 or CCZ83499.1

8. aminopeptidase (rxn12637_c0), EC 3.4.13.18
   gly-asp-L + H2O <=> Glycine + L-Aspartate  (cytosol)
   Genes: CCZ84533.1 or CCZ83772.1

9. Gly-Phe aminopeptidase (rxn12846_c0), EC 3.4.11.2
   Gly-Phe + H2O <=> L-Phenylalanine + Glycine  (cytosol)
   Genes: CCZ84533.1 or CCZ83772.1

10. aminopeptidase (rxn12641_c0), EC 3.4.13.18
   H2O + L-alanylglycine <=> L-Alanine + Glycine  (cytosol)
   Genes: CCZ84533.1 or CCZ83772.1

11. Gly-Try aminopeptidase (rxn12847_c0), EC 3.4.11.2
   Gly-Tyr + H2O <=> Glycine + L-Tyrosine  (cytosol)
   Genes: CCZ84533.1 or CCZ83772.1

12. aminopeptidase (rxn12646_c0), EC 3.4.13.18
   Gly-Gln + H2O <=> Glycine + L-Glutamine  (cytosol)
   Genes: CCZ84533.1 or CCZ83772.1

13. Gly-Cys aminopeptidase (rxn12844_c0), EC 3.4.11.2
   Gly-Cys + H2O <=> Glycine + L-Cysteine  (cytosol)
   Genes: CCZ84533.1 or CCZ83772.1

14. methionyl aminopeptidase (rxn12634_c0)
   gly-glu-L + H2O <=> L-Glutamate + Glycine  (cytosol)
   Genes: CCZ84533.1 or CCZ83772.1

15. methionyl aminopeptidase (rxn12640_c0)
   H2O + ala-L-glu-L <=> L-Glutamate + L-Alanine  (cytosol)
   Genes: CCZ84533.1 or CCZ83772.1

16. methionyl aminopeptidase (rxn12644_c0)
   H2O + ala-L-Thr-L <=> L-Threonine + L-Alanine  (cytosol)
   Genes: CCZ84533.1 or CCZ83772.1

17. aminopeptidase (rxn12639_c0), EC 3.4.13.18
   Ala-Gln + H2O <=> L-Alanine + L-Glutamine  (cytosol)
   Genes: CCZ84533.1 or CCZ83772.1

18. aminopeptidase (rxn12633_c0), EC 3.4.13.18
   H2O + ala-L-asp-L <=> L-Alanine + L-Aspartate  (cytosol)
   Genes: CCZ84533.1 or CCZ83772.1

19. aminopeptidase (rxn12642_c0), EC 3.4.13.18
   Ala-His + H2O <=> L-Alanine + L-Histidine  (cytosol)
   Genes: CCZ84533.1 or CCZ83772.1

20. methionyl aminopeptidase (rxn12636_c0)
   met-L-ala-L + H2O + H+ <=> L-Alanine + L-Methionine  (cytosol)
   Genes: CCZ84533.1 or CCZ83772.1

21. aminopeptidase (rxn12635_c0), EC 3.4.13.18
   H2O + Gly-Met <=> Glycine + L-Methionine  (cytosol)
   Genes: CCZ84533.1 or CCZ83772.1

22. Gly-Leu aminopeptidase (rxn12845_c0), EC 3.4.11.2
   Gly-Leu + H2O <=> Glycine + L-Leucine  (cytosol)
   Genes: CCZ84533.1 or CCZ83772.1

23. methionyl aminopeptidase (rxn12645_c0)
   H2O + gly-asn-L <=> Glycine + L-Asparagine  (cytosol)
   Genes: CCZ84533.1 or CCZ83772.1

24. Sulfate adenyltransferase (rxn09240_c0)
   GTP + Sulfate + H2O + ATP => GDP + APS + Phosphate + PPi + H+  (cytosol)
   Genes: CCZ83272.1 and CCZ83273.1

25. Lysophospholipase L1 (2-acylglycerophosphoethanolamine, n-C16:1) (periplasm) (rxn08807_c0), EC 3.1.1.5
   1-Acyl-sn-glycero-3-phosphoethanolamine hexadec-9-enoyl + H2O <=> Glycerophosphoethanolamine + hexadecenoate + H+  (cytosol)
   Genes: CCZ83028.1

26. Lysophospholipase L2 (2-acylglycerophosphoethanolamine, n-C12:0) (rxn08838_c0), EC 3.1.1.5
   2-Acyl-sn-glycero-3-phosphoethanolamine dodecanoyl + H2O <=> H+ + Glycerophosphoethanolamine + ddca  (cytosol)
   Genes: CCZ83028.1

27. Lysophospholipase L1 (2-acylglycerophosphoethanolamine, n-C18:1) (periplasm) (rxn08809_c0), EC 3.1.1.5
   L-2-Lysophosphatidylethanolamine + H2O <=> H+ + Glycerophosphoethanolamine + octadecenoate  (cytosol)
   Genes: CCZ83028.1

28. Lysophospholipase L2 (2-acylglycerophosphoethanolamine, n-C16:0) (rxn08841_c0), EC 3.1.1.5
   2-Acyl-sn-glycero-3-phosphoethanolamine (n-C16:0) + H2O <=> Palmitate + H+ + Glycerophosphoethanolamine  (cytosol)
   Genes: CCZ83028.1

29. Lysophospholipase L1 (2-acylglycerophosphotidate, n-C16:0) (periplasm) (rxn08799_c0), EC 3.1.1.5
   1-hexadecanoyl-sn-glycerol 3-phosphate + H2O <=> 2 H+ + Glycerol-3-phosphate + Palmitate  (cytosol)
   Genes: CCZ83028.1

30. isopentadecanoyl-CDPdiacylglycerol:sn-glycerol-3-phosphate 3-phosphatidyltransferase (rxn10262_c0), EC 2.7.8.5
   Glycerol-3-phosphate + CDP-1,2-diisopentadecanoylglycerol <=> Diisopentadecanoylphosphatidylglycerophosphate + CMP  (cytosol)
   Genes: CCZ84243.1

31. Lysophospholipase L2 (2-acylglycerophosphotidate, n-C12:0) (rxn08817_c0), EC 3.1.1.5
   2-dodecanoyl-sn-glycerol 3-phosphate + H2O <=> ddca + 2 H+ + Glycerol-3-phosphate  (cytosol)
   Genes: CCZ83028.1

32. Lysophospholipase L1 (2-acylglycerophosphotidate, n-C12:0) (periplasm) (rxn08796_c0), EC 3.1.1.5
   1-dodecanoyl-sn-glycerol 3-phosphate + H2O <=> H+ + Glycerol-3-phosphate + ddca  (cytosol)
   Genes: CCZ83028.1

33. Lysophospholipase L2 (2-acylglycerophosphotidate, n-C18:1) (rxn08823_c0), EC 3.1.1.5
   2-octadec-11-enoyl-sn-glycerol 3-phosphate + H2O <=> octadecenoate + 2 H+ + Glycerol-3-phosphate  (cytosol)
   Genes: CCZ83028.1

34. Lysophospholipase L1 (2-acylglycerophosphotidate, n-C18:1) (periplasm) (rxn08802_c0), EC 3.1.1.5
   1-octadec-11-enoyl-sn-glycerol 3-phosphate + H2O <=> 2 H+ + Glycerol-3-phosphate + octadecenoate  (cytosol)
   Genes: CCZ83028.1

35. anteisopentadecanoyl-CDPdiacylglycerol:sn-glycerol-3-phosphate 3-phosphatidyltransferase (rxn10263_c0), EC 2.7.8.5
   CDP-1,2-dianteisopentadecanoylglycerol + Glycerol-3-phosphate <=> Dianteisopentadecanoylphosphatidylglycerophosphate + CMP  (cytosol)
   Genes: CCZ84243.1

36. Phosphatidylglycerol synthase (n-C16:0) (rxn09111_c0), EC 2.7.8.5
   CDP-1,2-dihexadecanoylglycerol + Glycerol-3-phosphate <=> Phosphatidylglycerophosphate dihexadecanoyl + CMP  (cytosol)
   Genes: CCZ84243.1

37. Phosphatidylglycerol synthase (n-C18:1) (rxn09114_c0), EC 2.7.8.5
   CDP-1,2-dioctadec-11-enoylglycerol + Glycerol-3-phosphate <=> Phosphatidylglycerophosphate dioctadec-11-enoyl + CMP  (cytosol)
   Genes: CCZ84243.1

38. Lysophospholipase L2 (2-acylglycerophosphotidate, n-C18:0) (rxn08822_c0), EC 3.1.1.5
   2-octadecanoyl-sn-glycerol 3-phosphate + H2O <=> ocdca + 2 H+ + Glycerol-3-phosphate  (cytosol)
   Genes: CCZ83028.1

39. Lysophospholipase L1 (2-acylglycerophosphotidate, n-C18:0) (periplasm) (rxn08801_c0), EC 3.1.1.5
   1-octadecanoyl-sn-glycerol 3-phosphate + H2O <=> H+ + Glycerol-3-phosphate + ocdca  (cytosol)
   Genes: CCZ83028.1

40. isohexadecanoyl-CDPdiacylglycerol:sn-glycerol-3-phosphate 3-phosphatidyltransferase (rxn10264_c0), EC 2.7.8.5
   Glycerol-3-phosphate + CDP-1,2-diisohexadecanoylglycerol <=> Diisohexadecanoylphosphatidylglycerophosphate + CMP  (cytosol)
   Genes: CCZ84243.1

41. Lysophospholipase L2 (2-acylglycerophosphotidate, n-C16:1) (rxn08821_c0), EC 3.1.1.5
   2-hexadec-9-enoyl-sn-glycerol 3-phosphate + H2O <=> 2 H+ + Glycerol-3-phosphate + hexadecenoate  (cytosol)
   Genes: CCZ83028.1

42. glycerol-3-phosphate acyltransferase (C12:0) (rxn08546_c0), EC 2.3.1.15
   Glycerol-3-phosphate + Dodecanoyl-ACP => ACP + 1-dodecanoyl-sn-glycerol 3-phosphate  (cytosol)
   Genes: CCZ84496.1 or CCZ84382.1

43. acyl-[acyl-carrier-protein] synthetase  (n-C16:1) (rxn08017_c0), EC 6.2.1.20
   ATP + ACP + hexadecenoate => Hexadecenoyl-ACP + PPi + AMP + 2 H+  (cytosol)
   Genes: CCZ84496.1 or CCZ84382.1

44. laurate-[acyl-carrier-protein] ligase (rxn08020_c0), EC 6.2.1.20
   ATP + ddca + ACP => PPi + AMP + H+ + Dodecanoyl-ACP  (cytosol)
   Genes: CCZ84496.1 or CCZ84382.1

45. acyl-[acyl-carrier-protein] synthetase  (n-C14:1) (rxn08015_c0), EC 6.2.1.20
   ATP + ACP + tetradecenoate => PPi + AMP + 2 H+ + Tetradecenoyl-ACP  (cytosol)
   Genes: CCZ84496.1 or CCZ84382.1

46. glycerol-3-phosphate acyltransferase (C14:1) (rxn08548_c0), EC 2.3.1.15
   Tetradecenoyl-ACP + 2 H+ + Glycerol-3-phosphate => ACP + 1-tetradec-7-enoyl-sn-glycerol 3-phosphate  (cytosol)
   Genes: CCZ84496.1 or CCZ84382.1

47. Lysophospholipase L1 (2-acylglycerophosphotidate, n-C14:1) (periplasm) (rxn08798_c0), EC 3.1.1.5
   1-tetradec-7-enoyl-sn-glycerol 3-phosphate + H2O => tetradecenoate + 2 H+ + Glycerol-3-phosphate  (cytosol)
   Genes: CCZ83028.1

48. Phosphatidylglycerol synthase (n-C18:0) (rxn09113_c0), EC 2.7.8.5
   Glycerol-3-phosphate + CDP-1,2-dioctadecanoylglycerol <=> Phosphatidylglycerophosphate dioctadecanoyl + CMP  (cytosol)
   Genes: CCZ84243.1

49. phosphatidylglycerol phosphate phosphatase (n-C18:0) (rxn09106_c0), EC 3.1.3.27
   H2O + Phosphatidylglycerophosphate dioctadecanoyl => Phosphate + H+ + Phosphatidylglycerol dioctadecanoyl  (cytosol)

50. stearoyl-cardiolipin synthase (rxn10336_c0)
   2 Phosphatidylglycerol dioctadecanoyl => Glycerol + Stearoylcardiolipin (B. subtilis)  (cytosol)

51. Lysophospholipase L2 (2-acylglycerophosphotidate, n-C16:0) (rxn08820_c0), EC 3.1.1.5
   2-hexadecanoyl-sn-glycerol 3-phosphate + H2O <=> 2 H+ + Glycerol-3-phosphate + Palmitate  (cytosol)
   Genes: CCZ83028.1

52. Phosphatidylglycerol synthase (n-C14:1) (rxn09110_c0), EC 2.7.8.5
   Glycerol-3-phosphate + CDP-1,2-ditetradec-7-enoylglycerol <=> Phosphatidylglycerophosphate ditetradec-7-enoyl + CMP  (cytosol)
   Genes: CCZ84243.1

53. Lysophospholipase L2 (2-acylglycerophosphotidate, n-C14:0) (rxn08818_c0), EC 3.1.1.5
   2-tetradecanoyl-sn-glycerol 3-phosphate + H2O <=> 2 H+ + Glycerol-3-phosphate + Myristic acid  (cytosol)
   Genes: CCZ83028.1

54. anteisoheptadecanoyl-CDPdiacylglycerol:sn-glycerol-3-phosphate 3-phosphatidyltransferase (rxn10260_c0), EC 2.7.8.5
   Glycerol-3-phosphate + CDP-1,2-dianteisoheptadecanoylglycerol <=> Dianteisoheptadecanoylphosphatidylglycerophosphate + CMP  (cytosol)
   Genes: CCZ84243.1

55. Phosphatidylglycerol synthase (n-C14:0) (rxn09109_c0), EC 2.7.8.5
   CDP-1,2-ditetradecanoylglycerol + Glycerol-3-phosphate <=> Phosphatidylglycerophosphate ditetradecanoyl + CMP  (cytosol)
   Genes: CCZ84243.1

56. isoheptadecanoyl-CDPdiacylglycerol:sn-glycerol-3-phosphate 3-phosphatidyltransferase (rxn10259_c0), EC 2.7.8.5
   CDP-1,2-diisoheptadecanoylglycerol + Glycerol-3-phosphate <=> Diisoheptadecanoylphosphatidylglycerophosphate + CMP  (cytosol)
   Genes: CCZ84243.1

57. glycerol-3-phosphate acyltransferase (C16:0) (rxn08549_c0), EC 2.3.1.15
   Palmitoyl-ACP + 2 H+ + Glycerol-3-phosphate => ACP + 1-hexadecanoyl-sn-glycerol 3-phosphate  (cytosol)
   Genes: CCZ84496.1 or CCZ84382.1

58. Lysophospholipase L1 (2-acylglycerophosphotidate, n-C16:1) (periplasm) (rxn08800_c0), EC 3.1.1.5
   1-hexadec-9-enoyl-sn-glycerol 3-phosphate + H2O <=> 2 H+ + Glycerol-3-phosphate + hexadecenoate  (cytosol)
   Genes: CCZ83028.1

59. isotetradecanoyl-CDPdiacylglycerol:sn-glycerol-3-phosphate 3-phosphatidyltransferase (rxn10261_c0), EC 2.7.8.5
   Glycerol-3-phosphate + CDP-1,2-diisotetradecanoylglycerol <=> Diisotetradecanoylphosphatidylglycerophosphate + CMP  (cytosol)
   Genes: CCZ84243.1

60. Lysophospholipase L1 (2-acylglycerophosphotidate, n-C14:0) (periplasm) (rxn08797_c0), EC 3.1.1.5
   H2O + 1-tetradecanoyl-sn-glycerol 3-phosphate <=> H+ + Glycerol-3-phosphate + Myristic acid  (cytosol)
   Genes: CCZ83028.1

61. Phosphatidylglycerol synthase (n-C12:0) (rxn09108_c0), EC 2.7.8.5
   Glycerol-3-phosphate + CDP-1,2-didodecanoylglycerol <=> Phosphatidylglycerophosphate didodecanoyl + CMP  (cytosol)
   Genes: CCZ84243.1

62. Phosphatidylglycerol synthase (n-C16:1) (rxn09112_c0), EC 2.7.8.5
   Glycerol-3-phosphate + CDP-1,2-dihexadec-9-enoylglycerol <=> Phosphatidylglycerophosphate dihexadec-9-enoyl + CMP  (cytosol)
   Genes: CCZ84243.1

63. Lysophospholipase L2 (2-acylglycerophosphoethanolamine, n-C14:0) (rxn08839_c0), EC 3.1.1.5
   2-Acyl-sn-glycero-3-phosphoethanolamine tetradecanoyl + H2O <=> Myristic acid + H+ + Glycerophosphoethanolamine  (cytosol)
   Genes: CCZ83028.1

64. Lysophospholipase L2 (2-acylglycerophosphoethanolamine, n-C18:1) (rxn08844_c0), EC 3.1.1.5
   2-Acyl-sn-glycero-3-phosphoethanolamine octadec-11-enoyl + H2O <=> H+ + Glycerophosphoethanolamine + octadecenoate  (cytosol)
   Genes: CCZ83028.1

65. Lysophospholipase L2 (2-acylglycerophosphoethanolamine, n-C18:0) (rxn08843_c0), EC 3.1.1.5
   2-Acyl-sn-glycero-3-phosphoethanolamine (n-C18:0) + H2O <=> H+ + Glycerophosphoethanolamine + ocdca  (cytosol)
   Genes: CCZ83028.1

66. Lysophospholipase L1 (2-acylglycerophosphoethanolamine, n-C14:0) (periplasm) (rxn08804_c0), EC 3.1.1.5
   1-Acyl-sn-glycero-3-phosphoethanolamine tetradecanoyl + H2O <=> H+ + Glycerophosphoethanolamine + Myristic acid  (cytosol)
   Genes: CCZ83028.1

67. Lysophospholipase L1 (2-acylglycerophosphoethanolamine, n-C12:0) (periplasm) (rxn08803_c0), EC 3.1.1.5
   1-Acyl-sn-glycero-3-phosphoethanolamine dodecanoyl + H2O <=> H+ + Glycerophosphoethanolamine + ddca  (cytosol)
   Genes: CCZ83028.1

68. Lysophospholipase L1 (2-acylglycerophosphoethanolamine, n-C16:0) (periplasm) (rxn08806_c0), EC 3.1.1.5
   1-Acyl-sn-glycero-3-phosphoethanolamine hexadecanoyl + H2O <=> H+ + Palmitate + Glycerophosphoethanolamine  (cytosol)
   Genes: CCZ83028.1

69. Lysophospholipase L1 (2-acylglycerophosphoglycerol, n-C16:0) (periplasm) (rxn08813_c0), EC 3.1.1.5
   1-Acyl-sn-glycero-3-phosphoglycerol hexadecanoyl + H2O <=> H+ + Palmitate + Glycerophosphoglycerol  (cytosol)
   Genes: CCZ83028.1

70. Lysophospholipase L2 (2-acylglycerophosphoglycerol, n-C16:0) (rxn08848_c0), EC 3.1.1.5
   2-Acyl-sn-glycero-3-phosphoglycerol hexadecanoyl + H2O <=> H+ + Palmitate + Glycerophosphoglycerol  (cytosol)
   Genes: CCZ83028.1

71. Lysophospholipase L1 (2-acylglycerophosphoglycerol, n-C16:1) (periplasm) (rxn08814_c0), EC 3.1.1.5
   1-Acyl-sn-glycero-3-phosphoglycerol hexadec-9-enoyl + H2O <=> Glycerophosphoglycerol + H+ + hexadecenoate  (cytosol)
   Genes: CCZ83028.1

72. Lysophospholipase L2 (2-acylglycerophosphoglycerol, n-C12:0) (rxn08845_c0), EC 3.1.1.5
   2-Acyl-sn-glycero-3-phosphoglycerol dodecanoyl + H2O <=> H+ + ddca + Glycerophosphoglycerol  (cytosol)
   Genes: CCZ83028.1

73. Lysophospholipase L1 (2-acylglycerophosphoglycerol, n-C12:0) (periplasm) (rxn08810_c0), EC 3.1.1.5
   1-Acyl-sn-glycero-3-phosphoglycerol dodecanoyl + H2O <=> H+ + ddca + Glycerophosphoglycerol  (cytosol)
   Genes: CCZ83028.1

74. Lysophospholipase L1 (2-acylglycerophosphoglycerol, n-C18:0) (periplasm) (rxn08815_c0), EC 3.1.1.5
   1-Acyl-sn-glycero-3-phosphoglycerol octadecanoyl + H2O <=> H+ + ocdca + Glycerophosphoglycerol  (cytosol)
   Genes: CCZ83028.1

75. Lysophospholipase L2 (2-acylglycerophosphoglycerol, n-C18:0) (rxn08850_c0), EC 3.1.1.5
   2-Acyl-sn-glycero-3-phosphoglycerol octadecanoyl + H2O <=> H+ + ocdca + Glycerophosphoglycerol  (cytosol)
   Genes: CCZ83028.1

76. Lysophospholipase L1 (2-acylglycerophosphoglycerol, n-C14:1) (periplasm) (rxn08812_c0), EC 3.1.1.5
   1-Acyl-sn-glycero-3-phosphoglycerol tetradec-7-enoyl + H2O <=> H+ + Glycerophosphoglycerol + tetradecenoate  (cytosol)
   Genes: CCZ83028.1

77. Lysophospholipase L2 (2-acylglycerophosphoglycerol, n-C14:0) (rxn08846_c0), EC 3.1.1.5
   2-Acyl-sn-glycero-3-phosphoglycerol tetradecanoyl + H2O <=> H+ + Glycerophosphoglycerol + Myristic acid  (cytosol)
   Genes: CCZ83028.1

78. Lysophospholipase L2 (2-acylglycerophosphoglycerol, n-C18:1) (rxn08851_c0), EC 3.1.1.5
   2-Acyl-sn-glycero-3-phosphoglycerol octadec-11-enoyl + H2O <=> H+ + Glycerophosphoglycerol + octadecenoate  (cytosol)
   Genes: CCZ83028.1

79. Lysophospholipase L1 (2-acylglycerophosphoglycerol, n-C14:0) (periplasm) (rxn08811_c0), EC 3.1.1.5
   1-Acyl-sn-glycero-3-phosphoglycerol tetradecanoyl + H2O <=> H+ + Glycerophosphoglycerol + Myristic acid  (cytosol)
   Genes: CCZ83028.1

80. Lysophospholipase L1 (2-acylglycerophosphoglycerol, n-C18:1) (periplasm) (rxn08816_c0), EC 3.1.1.5
   1-Acyl-sn-glycero-3-phosphoglycerol octadec-11-enoyl + H2O <=> H+ + Glycerophosphoglycerol + octadecenoate  (cytosol)
   Genes: CCZ83028.1

81. Lysophospholipase L2 (2-acylglycerophosphoglycerol, n-C16:1) (rxn08849_c0), EC 3.1.1.5
   2-Acyl-sn-glycero-3-phosphoglycerol hexadec-9-enoyl + H2O <=> H+ + Glycerophosphoglycerol + hexadecenoate  (cytosol)
   Genes: CCZ83028.1

82. fatty-acid--CoA ligase (hexadecenoate), peroxisomal (rxn09450_c0)
   ATP + CoA + hexadecenoate => Hexadecenoyl-CoA + PPi + AMP  (cytosol)
   Genes: CCZ83742.1

83. Lysophospholipase L2 (2-acylglycerophosphoethanolamine, n-C16:1) (rxn08842_c0), EC 3.1.1.5
   2-Acyl-sn-glycero-3-phosphoethanolamine hexadec-9-enoyl + H2O <=> H+ + Glycerophosphoethanolamine + hexadecenoate  (cytosol)
   Genes: CCZ83028.1

84. Lysophospholipase L1 (2-acylglycerophosphoethanolamine, n-C14:1) (periplasm) (rxn08805_c0), EC 3.1.1.5
   1-Acyl-sn-glycero-3-phosphoethanolamine tetradec-7-enoyl + H2O <=> H+ + Glycerophosphoethanolamine + tetradecenoate  (cytosol)
   Genes: CCZ83028.1

85. fatty-acid--CoA ligase (octadecenoate) (rxn09448_c0)
   ATP + CoA + octadecenoate => Octadecenoyl-CoA + PPi + AMP  (cytosol)
   Genes: CCZ83742.1

86. anteisopentadecanoyl-UDP-glucosyltransferase (monoglucosyl) (rxn10287_c0)
   1,2-Dianteisopentadecanoyl-sn-glycerol + UDP-glucose <=> UDP + Monoglucosyl-1,2 dianteisopentadecanoylglycerol  (cytosol)
   Genes: CCZ84300.1

87. anteisopentadecanoyl-UDP-glucosyltransferase (diglucosyl) (rxn10278_c0)
   UDP-glucose + Monoglucosyl-1,2 dianteisopentadecanoylglycerol <=> Diglucosyl-1,2 dianteisopentadecanoylglycerol + UDP  (cytosol)
   Genes: CCZ84300.1

88. 1-tetradecanoyl-sn-glycerol 3-phosphate O-acyltransferase (n-C14:0) (rxn08084_c0), EC 2.3.1.51
   Myristoyl-ACP + 1-tetradecanoyl-sn-glycerol 3-phosphate + H+ => ACP + 1,2-ditetradecanoyl-sn-glycerol 3-phosphate  (cytosol)
   Genes: CCZ83082.1

89. CDP-diacylglycerol synthetase (n-C14:0) (rxn08307_c0), EC 2.7.7.41
   CTP + 1,2-ditetradecanoyl-sn-glycerol 3-phosphate => PPi + H+ + CDP-1,2-ditetradecanoylglycerol  (cytosol)
   Genes: CCZ83992.1

90. isohexadecanoyl-phosphatidate cytidylyltransferase (rxn10225_c0), EC 2.7.7.41
   1,2-diisohexadecanoyl-sn-glycerol 3-phosphate + CTP => CDP-1,2-diisohexadecanoylglycerol + PPi + H+  (cytosol)
   Genes: CCZ83992.1

91. 12-methyl-3-hydroxy-tetra-decanoyl-ACP hydro-lyase (rxn05377_c0), EC 4.2.1.0
   12-methyl-3-hydroxy-tetra-decanoyl-ACP <=> 12-methyl-trans-tetra-dec-2-enoyl-ACP + H2O  (cytosol)
   Genes: CCZ84492.1

92. Lactose galactohydrolase (rxn00816_c0), EC 3.2.1.108, 3.2.1.23
   LACT + H2O <=> Galactose + D-Glucose  (cytosol)
   Genes: CCZ83604.1 or CCZ82892.1

93. D-glucose aldose-ketose-isomerase (rxn00223_c0), EC 5.3.1.5
   D-Glucose <=> D-Fructose  (cytosol)
   Genes: CCZ82916.1

94. ATP:D-fructose 6-phosphotransferase (rxn00547_c0), EC 2.7.1.1, 2.7.1.4
   D-Fructose + ATP => ADP + H+ + D-fructose-6-phosphate  (cytosol)
   Genes: CCZ84171.1 or CCZ83215.1

95. D-mannose-6-phosphate aldose-ketose-isomerase (rxn00559_c0), EC 5.3.1.8
   D-mannose-6-phosphate <=> D-fructose-6-phosphate  (cytosol)
   Genes: CCZ83428.1 or CCZ83959.1

96. D-glucose-6-phosphate aldose-ketose-isomerase (rxn00558_c0), EC 5.3.1.9
   D-glucose-6-phosphate <=> D-fructose-6-phosphate  (cytosol)
   Genes: CCZ82829.1

97. Amylomaltase (maltohexaose) (rxn08129_c0), EC 2.4.1.25
   Maltose + Maltohexaose <=> Maltoheptaose + D-Glucose  (cytosol)
   Genes: CCZ84398.1

98. Methyltransferase (rxn11944_c0), EC 2.1.1.-
   Tetrahydropteroyltri-L-glutamate + S-Adenosyl-L-methionine => 5-Methyltetrahydropteroyltri-L-glutamate + S-Adenosyl-homocysteine + H+  (cytosol)
   Genes: CCZ83580.1

99. CDP-diacylglycerol synthetase (n-C14:1) (rxn08308_c0), EC 2.7.7.41
   1,2-ditetradec-7-enoyl-sn-glycerol 3-phosphate + CTP => CDP-1,2-ditetradec-7-enoylglycerol + PPi + H+  (cytosol)
   Genes: CCZ83992.1